Pathway: Tyrosine metabolism - Corynebacterium diphtheriae 31A
KEGG pathway cdz00350
Organism: Corynebacterium diphtheriae 31A (Prokaryotes > Bacteria > Actinomycetota > Corynebacterium)
The steps and any description are KEGG's general ones. This genome's genes are matched to them by orthology.
Class: Metabolism > Amino acid metabolism

Reactions:
* L-Tyrosine <=> 3-(4-Hydroxyphenyl)pyruvate. L-Tyrosine + 2-Oxoglutarate <=> 3-(4-Hydroxyphenyl)pyruvate + L-Glutamate (R00734, EC 2.6.1.9). Catalysed by histidinol-phosphate aminotransferase: CD31A_1688, CD31A_0180, hisC (CD31A_1581).
* Succinate semialdehyde => Succinate. Succinate semialdehyde + NAD+ + H2O <=> Succinate + NADH + H+ (R00713, EC 1.2.1.16). Catalysed by succinate-semialdehyde dehydrogenase / glutarate-semialdehyde dehydrogenase: CD31A_0844, CD31A_2353.
* Succinate semialdehyde => Succinate. Succinate semialdehyde + NADP+ + H2O <=> Succinate + NADPH + H+ (R00714, EC 1.2.1.16, 1.2.1.79). Catalysed by succinate-semialdehyde dehydrogenase / glutarate-semialdehyde dehydrogenase: CD31A_0844, CD31A_2353.
* 3,4-Dihydroxyphenylethyleneglycol <=> 3,4-Dihydroxymandelaldehyde. 3,4-Dihydroxyphenylethyleneglycol + NAD+ <=> 3,4-Dihydroxymandelaldehyde + NADH + H+ (R04880, EC 1.1.1.1). Catalysed by alcohol dehydrogenase, propanol-preferring: adhA (CD31A_2129), adhB (CD31A_2139).
